Propanoate metabolism in Escherichia coli BCE019 MS 13
Subsystem of AGORA2 Escherichia coli BCE019 MS 13, a genome-scale metabolic model of Escherichia coli BCE019 MS 13, version 2.01. It holds 17 reactions and 32 genes.

1. 2-Hydroxybutyrate:NAD+ Oxidoreductase, EC 1.1.1.27
   2-Hydroxybutyrate + NAD+ ⇌ 2-Oxobutanoate + H+ + NADH  (cytosol)
   Genes: ECBCE019MS13_RS05310

2. 2-Oxobutanoate formate lyase, EC 2.3.1.54
   2-Oxobutanoate + CoA → Formate + Propanoyl-CoA  (cytosol)
   Genes: (ECBCE019MS13_RS03575 or ECBCE019MS13_RS08035 or ECBCE019MS13_RS19665 or ECBCE019MS13_RS27345) or ECBCE019MS13_RS08035

3. 2-Methylcitrate Synthase, EC 2.3.3.5
   H2O + Oxaloacetate + Propanoyl-CoA → 2-methylcitrate(3-) + CoA + H+  (cytosol)
   Genes: (ECBCE019MS13_RS21970 or WP_001285927.1) or ECBCE019MS13_RS03335

4. 2-methylcitrate dehydratase, EC 4.2.1.79
   2-methylcitrate(3-) → (Z)-but-2-ene-1,2,3-tricarboxylate + H2O  (cytosol)
   Genes: ECBCE019MS13_RS21965 or WP_001697814.1

5. 2-methylisocitrate dehydratase, EC 4.2.1.99
   (Z)-but-2-ene-1,2,3-tricarboxylate + H2O → (2S,3R)-3-hydroxybutane-1,2,3-tricarboxylate  (cytosol)

6. methylisocitrate lyase, EC 4.1.3.30
   (2S,3R)-3-hydroxybutane-1,2,3-tricarboxylate ⇌ Pyruvate + Succinate  (cytosol)
   Genes: WP_001393782.1 or ECBCE019MS13_RS21975

7. Malonyl CoA pyruvate carboxytransferase
   Malonyl-CoA + Pyruvate ⇌ Acetyl-CoA + Oxaloacetate  (cytosol)
   Genes: ECBCE019MS13_RS02175 or WP_001431370.1

8. S 2 Methyl 3 oxopropanoyl CoA pyruvate carboxyltransferase
   (S)-methylmalonyl-CoA(5-) + Pyruvate ⇌ Oxaloacetate + Propanoyl-CoA  (cytosol)
   Genes: ECBCE019MS13_RS02175 or WP_001431370.1

9. Propanoyl-CoA:acetyl-CoA C-acyltransferase
   choloyl-CoA(4-) + Propanoyl-CoA ⇌ 3alpha,7alpha,12alpha-trihydroxy-24-oxo-5beta-cholestan-26-oyl-CoA(4-) + CoA  (cytosol)
   Genes: ECBCE019MS13_RS21925 or WP_001335915.1

10. Phosphate acetyltransferase, EC 2.3.1.8
   phosphate + Propanoyl-CoA → CoA + Propanoyl phosphate  (cytosol)
   Genes: ECBCE019MS13_RS12320 or WP_001394544.1 or WP_000582970.1

11. Propionate kinase, EC 2.7.2.1
   ADP + Propanoyl phosphate ⇌ ATP + Propionate  (cytosol)
   Genes: WP_000095707.1 or ECBCE019MS13_RS12325

12. Acetate Coenzyme A Ligase (ADP-Forming), EC 6.2.1.13
   ATP + CoA + Propionate → ADP + phosphate + Propanoyl-CoA  (cytosol)
   Genes: (ECBCE019MS13_RS03055 or WP_001699498.1) and (ECBCE019MS13_RS21960 or WP_001697819.1)

13. Acetyl Coenzyme A Synthase (Propionate), EC 6.2.1.17
   ATP + CoA + Propionate → AMP + Propanoyl-CoA + Diphosphate  (cytosol)
   Genes: ECBCE019MS13_RS21960 or WP_001697819.1

14. 3-Hydroxypropionate Dehydrogenase, EC 1.1.1.59
   3-hydroxypropionate + NAD+ ⇌ H+ + 3-oxopropanoate + NADH  (cytosol)
   Genes: ECBCE019MS13_RS16290

15. 3-Oxopropanoate:NADP+ oxidoreductase (decarboxylating, CoA-acetylating)
   CoA + 3-oxopropanoate + NADP+ ⇌ H+ + Malonyl-CoA + NADPH  (cytosol)
   Genes: WP_001375360.1 or ECBCE019MS13_RS06505

16. Acetoacetyl Coenzyme A:Acetate Coa-Transferase, EC 6.2.1.16
   Acetoacetate + ATP + CoA → Acetoacetyl-CoA + AMP + Diphosphate  (cytosol)
   Genes: (ECBCE019MS13_RS14845 or WP_001295492.1) and unknown gene

17. Methylmalonyl-CoA mutase, EC 5.4.99.2
   Succinyl-CoA ⇌ (R)-methylmalonyl-CoA(5-)  (cytosol)
   Genes: WP_000073261.1 or ECBCE019MS13_RS09400